AGORA2 Campylobacter coli 59 2: Urea cycle
Organism: Campylobacter coli 59 2
8 reactions and 8 genes.

- Acetyl-CoA + L-glutamate => N-acetyl-L-glutamate(2-) + Coenzyme A + proton in the cytosol. N-acetylglutamate synthase (EC 2.3.1.1), encoded by 887283.3.1568_2.peg.
- N(2)-acetyl-L-ornithine + Water <=> Acetate + Ornithine in the cytosol. Acetylornithine deacetylase, reversible (EC 3.5.1.14, 3.5.1.16), encoded by 887283.3.1570_8.peg.
- L-arginine + Glycine <=> guanidinoacetic acid + Ornithine in the cytosol. Glycine Amidinotransferase, Cytosolic (EC 2.1.4.1), encoded by CCO6_RS07740 or FOC43_RS06105 [WP_002778066.1].
- Carbamoyl phosphate + Ornithine <=> L-citrulline + proton + hydrogenphosphate in the cytosol. ornithine carbamoyltransferase (EC 2.1.3.3), encoded by 887283.3.511_21.peg.
- proton + Ornithine => Carbon dioxide + Putrescine in the cytosol. Ornithine Decarboxylase (EC 4.1.1.17), encoded by lysA [WP_002778164.1] or CCO6_RS07930.
- S-Adenosylmethioninamine + Putrescine => 5-Methylthioadenosine + proton + Spermidine in the cytosol. Spermidine Synthase (EC 2.5.1.16), no gene assigned.
- 2-acetamido-5-oxopentanoate + Nicotinamide adenine dinucleotide phosphate + hydrogenphosphate <=> N-acetyl-L-gamma-glutamyl phosphate(3-) + proton + Nicotinamide adenine dinucleotide phosphate - reduced in the cytosol. N-acetyl-g-glutamyl-phosphate reductase (EC 1.2.1.38), encoded by 887283.3.1569_5.peg.
- L-Glutamate 5-semialdehyde => 1-Pyrroline-5-carboxylate + Water + proton in the cytosol. L-Glutamate 5-Semialdehyde Dehydratase (Spontaneous), no gene assigned.

Genes: 887283.3.1568_2.peg, 887283.3.1570_8.peg, 887283.3.1569_5.peg, CCO6_RS07740, FOC43_RS06105, 887283.3.511_21.peg, lysA, CCO6_RS07930